Gut microbiome atlas model msp_0033: Cysteine and methionine metabolism
Organism: Bacteroides fragilis 2 (metagenomic species pangenome msp_0033)
29 reactions.
The model file names no subsystems; reactions are grouped by the subsystem or pathway that their identifiers have in BiGG, VMH, KEGG or MetaCyc, so a group may be only a fragment of its pathway.

reaction | equation | compartment | EC | gene rule | PMID
rxn00423: serine O-acetyltransferase | Acetyl-CoA + L-Serine => CoA + O-Acetyl-L-serine | cytosol | 2.3.1.30 | - | -
rxn00649: O3-Acetyl-L-serine acetate-lyase (adding hydrogen sulfide) | H2S + O-Acetyl-L-serine => Acetate + H+ + L-Cysteine | cytosol | 2.5.1.47, 2.5.1.65, 4.2.99.8 | - | -
rxn02302: O-Acetyl-L-homoserine succinate-lyase (adding cysteine) | L-Cysteine + O-Acetyl-L-homoserine <=> Acetate + Cystathionine | cytosol | 2.5.1.49, 4.2.99.9 | - | -
rxn00566: L-Cysteine L-homocysteine-lyase (deaminating) | H2O + L-Cysteine => NH3 + Pyruvate + H2S | cytosol | 4.1.99.1, 4.4.1.1, 4.4.1.8 | - | -
rxn01735: L-Cystine Lysteine-lyase (deaminating) | H2O + L-Cystine <=> NH3 + Pyruvate + Thiocysteine | cytosol | 4.4.1.1, 4.4.1.8 | - | -
rxn00952: O-Acetyl-L-homoserine acetate-lyase (adding methanethiol) | H2S + O-Acetyl-L-homoserine => Acetate + H+ + Homocysteine | cytosol | 2.5.1.49, 4.2.99.8, 4.2.99.10 | - | -
rxn00141: S-Adenosyl-L-homocysteine hydrolase | Adenosine + Homocysteine => H2O + S-Adenosyl-homocysteine | cytosol | 3.3.1.1 | - | -
rxn00143: S-Adenosyl-L-homocysteine homocysteinylribohydrolase | H2O + S-Adenosyl-homocysteine <=> Adenine + S-Ribosylhomocysteine | cytosol | 3.2.2.9 | - | -
rxn01021: Methylthioadenosine methylthioribohydrolase | H2O + 5-Methylthioadenosine <=> Adenine + 5-Methylthio-D-ribose | cytosol | 3.2.2.16, 3.2.2.9 | - | -
rxn00452: S-Adenosyl-L-methionine:L-homocysteine S-methyltransferase | S-Adenosyl-L-methionine + Homocysteine => S-Adenosyl-homocysteine + L-Methionine + H+ | cytosol | 2.1.1.10 | - | -
rxn00126: ATP:L-methione S-adenosyltransferase | H2O + ATP + L-Methionine <=> Phosphate + PPi + S-Adenosyl-L-methionine | cytosol | 2.5.1.6 | - | -
rxn00127: S-Adenosyl-L-methionine carboxy-lyase | S-Adenosyl-L-methionine + H+ => CO2 + S-Adenosylmethioninamine | cytosol | 4.1.1.50 | - | -
rxn06799: S-Adenosyl-L-methionine:DNA (cytosine-5-)-methyltransferase | S-Adenosyl-L-methionine + DNA cytosine => S-Adenosyl-homocysteine + H+ + DNA 5-methylcytosine | cytosol | 2.1.1.37 | - | -
rxn00456: L-Methionine methanethiol-lyase (deaminating) | H2O + L-Methionine <=> NH3 + 2-Oxobutyrate + MTTL | cytosol | 4.4.1.11 | - | -
rxn05108: 2-keto-4-methylthiobutyrate transamination | L-Glutamate + 4-methylthio 2-oxobutyrate <=> 2-Oxoglutarate + L-Methionine | cytosol | 2.6.1.5, 2.6.1.57 | - | -
rxn00647: L-Cysteine:2-oxoglutarate aminotransferase | 2-Oxoglutarate + L-Cysteine <=> L-Glutamate + Mercaptopyruvate | cytosol | 2.6.1.3, 2.6.1.1 | - | -
rxn01757: L-Cysteate:2-oxoglutarate aminotransferase | 2-Oxoglutarate + L-Cysteate <=> L-Glutamate + 3-Sulfopyruvate | cytosol | 2.6.1.1 | - | -
rxn01906: 3-Sulfino-L-alanine:2-oxoglutarate aminotransferase | L-Glutamate + 3-Sulfinopyruvate => 2-Oxoglutarate + 3-Sulfinoalanine | cytosol | 2.6.1.1 | - | -
rxn00624: 3-Sulfino-L-alanine 4-carboxy-lyase | H+ + 3-Sulfinoalanine <=> L-Alanine + Sulfur dioxide | cytosol | 4.1.1.12 | - | -
rxn02228: 3-Mercaptolactate:NAD+ oxidoreductase | NADH + H+ + Mercaptopyruvate => NAD + 3-Mercaptolactate | cytosol | 1.1.1.27 | - | -
rxn00693: 5-Methyltetrahydrofolate:L-homocysteine S-methyltransferase | 5-Methyltetrahydrofolate + Homocysteine => L-Methionine + Tetrahydrofolate | cytosol | 2.1.1.13, 2.1.1.14 | - | -
rxn03052: 5-Methyltetrahydropteroyltri-L-glutamate:L-homocysteine | 5-Methyltetrahydropteroyltri-L-glutamate + Homocysteine => L-Methionine + Tetrahydropteroyltri-L-glutamate | cytosol | 2.1.1.14 | - | -
rxn05957: O-Succinyl-L-homoserine succinate-lyase (adding cysteine) | H2S + O-Succinyl-L-homoserine => Succinate + H+ + Homocysteine | cytosol | 2.5.1.48, 4.2.99.9, 2.5.1.- | - | -
rxn00426: L-Serine hydro-lyase (deaminating) | L-Serine <=> H2O + Dehydroalanine | cytosol | 4.3.1.17 | - | -
rxn01303: Acetyl-CoA:L-homoserine O-acetyltransferase | Acetyl-CoA + L-Homoserine => CoA + O-Acetyl-L-homoserine | cytosol | 2.3.1.31 | - | -
rxn06078: O-Acetyl-L-homoserine acetate-lyase (adding methanethiol) | H2S2O3 + O-Acetyl-L-homoserine + trdrd => Acetate + Sulfite + Homocysteine + trdox | cytosol | 2.5.1.49 | - | -
rxn01304: Succinyl-CoA:L-homoserine O-succinyltransferase | Succinyl-CoA + L-Homoserine => CoA + O-Succinyl-L-homoserine | cytosol | 2.3.1.46 | - | -
rxn00740: O-Succinyl-L-homoserine succinate-lyase (adding cysteine) | H2O + O-Succinyl-L-homoserine => NH3 + Succinate + H+ + 2-Oxobutyrate | cytosol | 2.5.1.48, 4.2.99.9 | - | -
rxn06077: L-methionine:oxidized-thioredoxin S-oxidoreductase | L-Methionine S-oxide + trdrd => H2O + L-Methionine + trdox | cytosol | 1.8.4.13, 1.8.4.14 | - | -